De Novo Triacylglycerol Biosynthesis TG(i-21:0/18:0/i-12:0) (SMP0104067, PW105107)

Organism: Mus musculus
Category: Metabolic

Description:
A triglyceride (TG, triacylglycerol, TAG, or triacylglyceride) is an ester derived from glycerol and three fatty acids. Triglycerides are the main constituents of body fat in humans and other animals, as well as vegetable fat. They are also present in the blood to enable the bidirectional transference of adipose fat and blood glucose from the liver, and are a major component of human skin oils (Wikipedia). De novo biosynthesis of triglycerides is also known as the phosphatidic acid pathway, and it is mainly associated with the liver and adipose tissue. All membrane-localized enzymes are coloured dark green in the image. First, dihydroxyacetone phosphate (or glycerone phosphate) from glycolysis is used by the cytosolic enzyme glycerol-3-phosphate dehydrogenase [NAD(+)] to synthesize sn-glycerol 3-phosphate. Second, the mitochondrial outer membrane enzyme glycerol-3-phosphate acyltransferase esterifies an acyl-group to the sn-1 position of sn-glycerol 3-phosphate to form 1-acyl-sn-glycerol 3-phosphate (lysophosphatidic acid or LPA). The next three steps are localized to the endoplasmic reticulum membrane. The enzyme 1-acyl-sn-glycerol-3-phosphate acyltransferase converts LPA into phosphatidic acid (1,2-diacyl-sn-glycerol 3-phosphate) by esterifying an acyl-group to the sn-2 position of the glycerol backbone. Next, magnesium-dependent phosphatidate phosphatase catalyzes the conversion of phosphatidic acid into diacylglycerol. Last, the enzyme diacylglycerol O-acyltransferase synthesizes triacylglycerol from diacylglycerol and a fatty acyl-CoA.

Steps:
1. NADH + Dihydroxyacetone phosphate + Hydrogen Ion => NAD + Glycerol 3-phosphate; catalyst: Glycerol-3-phosphate dehydrogenase [NAD(+)], cytoplasmic (Gpd1)
2. Isoheneicosanoyl-CoA + Glycerol 3-phosphate => Coenzyme A + LPA(i-21:0/0:0); catalyst: Glycerol-3-phosphate acyltransferase 1, mitochondrial (Gpam)
3. Transport: LPA(i-21:0/0:0) [Mitochondrial Outer Membrane] => LPA(i-21:0/0:0) [Endoplasmic Reticulum Membrane]
4. Stearoyl-CoA + LPA(i-21:0/0:0) => Coenzyme A + PA(i-21:0/18:0); catalyst: 1-acyl-sn-glycerol-3-phosphate acyltransferase beta (Agpat2)
5. Water + PA(i-21:0/18:0) => DG(i-21:0/18:0/0:0) + Phosphate; catalyst: Phosphatidate phosphatase LPIN1 (Lpin1)
6. DG(i-21:0/18:0/0:0) + Isododecanoyl-CoA => Coenzyme A + TG(i-21:0/18:0/i-12:0); catalyst: Diacylglycerol O-acyltransferase 1 (Dgat1)

Linked pathways:
Glycolysis via Dihydroxyacetone phosphate

Proteins:
Diacylglycerol O-acyltransferase 1 (Dgat1, Q9Z2A7); Glycerol-3-phosphate acyltransferase 1, mitochondrial (Gpam, Q61586); Phosphatidate phosphatase LPIN1 (Lpin1, Q91ZP3); 1-acyl-sn-glycerol-3-phosphate acyltransferase beta (Agpat2, Q8K3K7); Glycerol-3-phosphate dehydrogenase [NAD(+)], cytoplasmic (Gpd1, P13707)

Metabolites:
Coenzyme A; DG(i-21:0/18:0/0:0); Dihydroxyacetone phosphate; Glycerol 3-phosphate; Hydrogen Ion; Isododecanoyl-CoA; Isoheneicosanoyl-CoA; LPA(i-21:0/0:0); NAD; NADH; PA(i-21:0/18:0); Phosphate; Stearoyl-CoA; TG(i-21:0/18:0/i-12:0); Water